Steroid biosynthesis in Nostoc punctiforme PCC 73102
Subsystem of Nostoc_punctiforme_PCC_73102_net_KBase_model (jackmeersman/ComputationalBiologyResearch), a genome-scale metabolic model of Nostoc punctiforme PCC 73102. It holds 3 reactions and 5 genes.
The model file names no subsystems; reactions are grouped by the subsystem or pathway that their identifiers have in BiGG, VMH, KEGG or MetaCyc, so a group may be only a fragment of its pathway.

reaction | equation | compartment | EC | gene rule | PMID
cholesterol ester acylhydrolase | H2O + Cholesterol ester <=> Carboxylic acid + H+ + Cholesterol | cytosol_0 | 3.1.1.13 | kb|g.27055.CDS.3659 or kb|g.27055.CDS.6239 or kb|g.27055.CDS.1117 or kb|g.27055.CDS.3605 | -
Cholesterol:NAD+ delta7-oxidoreductase | NAD + Cholesterol <=> NADH + H+ + Provitamin D3 | cytosol_0 | 1.3.1.21 | kb|g.27055.CDS.3817 | -
Cholesterol:NADP+ delta7-oxidoreductase | NADP + Cholesterol <=> NADPH + H+ + Provitamin D3 | cytosol_0 | 1.3.1.21 | kb|g.27055.CDS.3817 | -